Automatically generated model for Zebrafish-Full-dko - Zebrafish-Full-dko (SimonLammmm/ad-pd-retinoid): Transport, Endoplasmic Reticular
Organism: an organism or community that the file does not name
3 reactions.
The model file names no subsystems; reactions are grouped by the subsystem or pathway that their identifiers have in BiGG, VMH, KEGG or MetaCyc, so a group may be only a fragment of its pathway.

1. acetyl-coa transport
   Acetyl-CoA [cytoplasm] <-> Acetyl-CoA [endoplasmic reticulum lumen]

2. AMP/ATP transporter, endoplasmic reticulum
   ATP [cytoplasm] + AMP [endoplasmic reticulum lumen] <-> ATP [endoplasmic reticulum lumen] + AMP [cytoplasm]

3. Diphosphate transporter, endoplasmic reticulum
   Diphosphate [cytoplasm] <-> Diphosphate [endoplasmic reticulum lumen]